Selenoamino acid metabolism in Mycobacterium avium subsp paratuberculosis S397
Subsystem of AGORA2 Mycobacterium avium subsp paratuberculosis S397, a genome-scale metabolic model of Mycobacterium avium subsp paratuberculosis S397, version 2.01. It holds 5 reactions and 11 genes.
Reactions are grouped by the subsystem they have in other AGORA2 strains.

reaction | equation | compartment | EC | gene rule | PMID
Cystathionine Gamma-Lyase | H2O + selenomethionine <-> 2-Oxobutanoate + Methaneselenol + Ammonium | cytoplasm | 4.4.1.1 | 1010838.3.2820.peg or 1010838.3.601.peg | -
Se-Adenosylselenohomocysteine Hydrolase | H2O + Se-Adenosylselenohomocysteine -> Adenosine + Selenohomocysteine | cytoplasm | 3.3.1.1 | WP_003873151.1 or WP_003875869.1 or MAPS_RS05225 | -
Selanocystathionine Beta-Synthase | Selenohomocysteine + L-serine -> H2O + Selenocystathionine | cytoplasm | 4.2.1.22 | MAPS_RS03010 or WP_003872698.1 | -
Selenophosphate Synthase | ATP + H2O + Selenide -> AMP + phosphate + Selenophosphate | cytoplasm | 2.7.9.3 | MAPS_RS06155 | -
selenocysteine synthase | Selenophosphate + L-Seryl-tRNA(Sec) -> H+ + phosphate + L-Selenocysteinyl-tRNA(Sec) | cytoplasm | 2.9.1.1 | WP_016706133.1 or WP_003875381.1 or WP_003876753.1 | -

Genes: 1010838.3.2820.peg, 1010838.3.601.peg, WP_003873151.1, WP_003875869.1, MAPS_RS05225, WP_016706133.1, WP_003875381.1, WP_003876753.1, MAPS_RS03010, WP_003872698.1, MAPS_RS06155